BPE_RA7 (Devlin-Moyer/macaw): UDP-N-acetyl-D-galactosamine biosynthesis II
Organism: an organism or community that the file does not name
3 reactions and 4 genes.

1. UDP-N-acetylglucosamine pyrophosphorylase;N-acetylglucosamine-1-phosphate uridyltransferase;N-acetylglucosamine-1-phosphate uridylyltransferase (NAG1P-URIDYLTRANS-RXN), EC 2.7.7.23
   N-acetyl-alpha-D-glucosamine 1-phosphate + H+ + UTP => diphosphate + UDP-N-acetyl-alpha-D-glucosamine  (system)
   Genes: BP3730

2. UDP-N-acetylglucosamine 4'-epimerase;UDP-N-acetyl-glucosamine 4-epimerase;UDP-N-acetylglucosamine C4-epimerase;UDP-N-acetylglucosamine 4-epimerase (UDP-N-ACETYLGLUCOSAMINE-4-EPIMERASE-RXN), EC 5.1.3.7
   UDP-N-acetyl-alpha-D-glucosamine <=> UDP-N-acetyl-alpha-D-galactosamine  (system)
   Genes: BP1630 or BP3149

3. phosphoglucose isomerase;glucose-6-phosphate isomerase;Glucose-6-phosphate isomerase;glucose 6-phosphate isomerase;phosphohexose isomerase (PGLUCISOM-RXN), EC 5.3.1.9
   D-glucose-6-phosphate <=> beta-D-fructofuranose 6-phosphate  (system)
   Genes: BP3142

Genes: BP3730, BP1630, BP3149, BP3142